A KEGG organism pathway
Organism: Psychrobacter sp. P2G3 (Prokaryotes > Bacteria > other Gammaproteobacteria > Psychrobacter)
Derived from the reference map by orthology, which does not show that the pathway is active here.

Reaction sequence 1 (genes listed for only part of it):
1. Hydroxyproline <=> cis-4-Hydroxy-D-proline (R03296, EC 5.1.1.8). Catalysed by 4-hydroxyproline epimerase: AK823_06700.
2. cis-4-Hydroxy-D-proline => 1-Pyrroline-4-hydroxy-2-carboxylate. cis-4-Hydroxy-D-proline + Acceptor <=> 1-Pyrroline-4-hydroxy-2-carboxylate + Reduced acceptor (R11428, EC 1.5.99.-). Catalysed by D-hydroxyproline dehydrogenase: AK823_06695.
3. 1-Pyrroline-4-hydroxy-2-carboxylate => 2,5-Dioxopentanoate. Reaction R02280. No gene is listed for this step.
4. 2,5-Dioxopentanoate => 2-Oxoglutarate. Reaction R00264. No gene is listed for this step.

Further reactions:
  L-Arginine <=> D-Arginine (R00567, EC 5.1.1.10). Catalysed by amino-acid racemase: AK823_00125.
  L-Alanine <=> D-Alanine (R00401, EC 5.1.1.1). Catalysed by alanine racemase: AK823_06045.
  D-Alanine => D-Alanyl-D-alanine. ATP + 2 D-Alanine <=> ADP + Orthophosphate + D-Alanyl-D-alanine (R01150, EC 6.3.2.4). Catalysed by D-alanine-D-alanine ligase: AK823_11165.
  L-Glutamine <=> D-Glutamine (R00579, EC 5.1.1.10). Catalysed by amino-acid racemase: AK823_00125.
  D-Glutamate => UDP-N-acetylmuramoyl-L-alanyl-D-glutamate. ATP + UDP-N-acetylmuramoyl-L-alanine + D-Glutamate <=> ADP + Orthophosphate + UDP-N-acetylmuramoyl-L-alanyl-D-glutamate (R02783, EC 6.3.2.9). Catalysed by UDP-N-acetylmuramoylalanine--D-glutamate ligase: murD (AK823_12820).
  L-Glutamate <=> D-Glutamate (R00260, EC 5.1.1.3). Catalysed by glutamate racemase: AK823_12335.
  L-Serine <=> D-Serine (R00589, EC 5.1.1.10). Catalysed by amino-acid racemase: AK823_00125.
  L-Ornithine <=> D-Ornithine (R00672, EC 5.1.1.10). Catalysed by amino-acid racemase: AK823_00125.
  D-Phenylalanine => Phenylpyruvate. D-Phenylalanine + H2O + Quinone <=> Phenylpyruvate + Ammonia + Hydroquinone (R01374, EC 1.4.5.1). Catalysed by D-amino-acid dehydrogenase: AK823_00975.
  L-Cysteine <=> D-Cysteine (R00903, EC 5.1.1.10). Catalysed by amino-acid racemase: AK823_00125.
  D-Cysteine => Pyruvate. D-Cysteine + H2O <=> Hydrogen sulfide + Ammonia + Pyruvate (R01874, EC 4.4.1.15). Catalysed by D-cysteine desulfhydrase: AK823_03730.
  LL-2,6-Diaminoheptanedioate <=> meso-2,6-Diaminoheptanedioate (R02735, EC 5.1.1.7). Catalysed by diaminopimelate epimerase: AK823_01335.
  meso-2,6-Diaminoheptanedioate => L-Lysine. meso-2,6-Diaminoheptanedioate <=> L-Lysine + CO2 (R00451, EC 4.1.1.20). Catalysed by diaminopimelate decarboxylase: AK823_01330.
  L-Lysine <=> D-Lysine (R00460, EC 5.1.1.10). Catalysed by amino-acid racemase: AK823_00125.

The pathway described above: D-Amino acid metabolism - Psychrobacter sp. P2G3
KEGG pathway pspg00470
Class: Metabolism > Metabolism of other amino acids
